SR (SysBioChalmers/EnzymeConstrained_humanModels): Fatty acid biosynthesis (odd-chain)
Organism: Homo sapiens
29 reactions and 1 gene.

1. HMR_2227, EC 2.3.1.85
   [ACP] + propanoyl-CoA -> CoA + propanoyl-[ACP]  (cytosol)
   Genes: FASN

2. HMR_2228, EC 2.3.1.85
   H+ + malonyl-[ACP] + propanoyl-[ACP] -> [ACP] + 3-oxopentanoyl-[ACP] + CO2  (cytosol)
   Genes: FASN

3. HMR_2229, EC 2.3.1.85
   3-oxopentanoyl-[ACP] + H+ + NADPH -> 3-hydroxypentanoyl-[ACP] + NADP+  (cytosol)
   Genes: FASN

4. HMR_2230, EC 2.3.1.85
   3-hydroxypentanoyl-[ACP] -> (2E)-pentenoyl-[ACP] + H2O  (cytosol)
   Genes: FASN

5. HMR_2231, EC 2.3.1.85
   (2E)-pentenoyl-[ACP] + H+ + NADPH -> NADP+ + pentanoyl-[ACP]  (cytosol)
   Genes: FASN

6. HMR_2232, EC 2.3.1.85
   H+ + malonyl-[ACP] + pentanoyl-[ACP] -> [ACP] + 3-oxoheptanoyl-[ACP] + CO2  (cytosol)
   Genes: FASN

7. HMR_2233, EC 2.3.1.85
   3-oxoheptanoyl-[ACP] + H+ + NADPH -> 3-hydroxyheptanoyl-[ACP] + NADP+  (cytosol)
   Genes: FASN

8. HMR_2234, EC 2.3.1.85
   3-hydroxyheptanoyl-[ACP] -> (2E)-heptenoyl-[ACP] + H2O  (cytosol)
   Genes: FASN

9. HMR_2235, EC 2.3.1.85
   (2E)-heptenoyl-[ACP] + H+ + NADPH -> heptanoyl-[ACP] + NADP+  (cytosol)
   Genes: FASN

10. HMR_2236, EC 2.3.1.85
   H+ + heptanoyl-[ACP] + malonyl-[ACP] -> [ACP] + 3-oxononanoyl-[ACP] + CO2  (cytosol)
   Genes: FASN

11. HMR_2237, EC 2.3.1.85
   3-oxononanoyl-[ACP] + H+ + NADPH -> 3-hydroxynonanoyl-[ACP] + NADP+  (cytosol)
   Genes: FASN

12. HMR_2238, EC 2.3.1.85
   3-hydroxynonanoyl-[ACP] -> (2E)-nonenoyl-[ACP] + H2O  (cytosol)
   Genes: FASN

13. HMR_2239, EC 2.3.1.85
   (2E)-nonenoyl-[ACP] + H+ + NADPH -> NADP+ + nonanoyl-[ACP]  (cytosol)
   Genes: FASN

14. HMR_2240, EC 2.3.1.85
   H+ + malonyl-[ACP] + nonanoyl-[ACP] -> [ACP] + 3-oxoundecanoyl-[ACP] + CO2  (cytosol)
   Genes: FASN

15. HMR_2241, EC 2.3.1.85
   3-oxoundecanoyl-[ACP] + H+ + NADPH -> 3-hydroxyundecanoyl-[ACP] + NADP+  (cytosol)
   Genes: FASN

16. HMR_2242, EC 2.3.1.85
   3-hydroxyundecanoyl-[ACP] -> (2E)-undecenoyl-[ACP] + H2O  (cytosol)
   Genes: FASN

17. HMR_2243, EC 2.3.1.85
   (2E)-undecenoyl-[ACP] + H+ + NADPH -> NADP+ + undecanoyl-[ACP]  (cytosol)
   Genes: FASN

18. HMR_2244, EC 2.3.1.85
   H+ + malonyl-[ACP] + undecanoyl-[ACP] -> [ACP] + 3-oxotridecanoyl-[ACP] + CO2  (cytosol)
   Genes: FASN

19. HMR_2245, EC 2.3.1.85
   3-oxotridecanoyl-[ACP] + H+ + NADPH -> 3-hydroxytridecanoyl-[ACP] + NADP+  (cytosol)
   Genes: FASN

20. HMR_2246, EC 2.3.1.85
   3-hydroxytridecanoyl-[ACP] -> (2E)-tridecenoyl-[ACP] + H2O  (cytosol)
   Genes: FASN

21. HMR_2247, EC 2.3.1.85
   (2E)-tridecenoyl-[ACP] + H+ + NADPH -> NADP+ + tridecanoyl-[ACP]  (cytosol)
   Genes: FASN

22. HMR_2249, EC 2.3.1.85
   H+ + malonyl-[ACP] + tridecanoyl-[ACP] -> [ACP] + 3-oxopentadecanoyl-[ACP] + CO2  (cytosol)
   Genes: FASN

23. HMR_2250, EC 2.3.1.85
   3-oxopentadecanoyl-[ACP] + H+ + NADPH -> 3-hydroxypentadecanoyl-[ACP] + NADP+  (cytosol)
   Genes: FASN

24. HMR_2251, EC 2.3.1.85
   3-hydroxypentadecanoyl-[ACP] -> (2E)-pentadecenoyl-[ACP] + H2O  (cytosol)
   Genes: FASN

25. HMR_2252, EC 2.3.1.85
   (2E)-pentadecenoyl-[ACP] + H+ + NADPH -> NADP+ + pentadecanoyl-[ACP]  (cytosol)
   Genes: FASN

26. HMR_2254, EC 2.3.1.85
   H+ + malonyl-[ACP] + pentadecanoyl-[ACP] -> [ACP] + 3-oxoheptadecanoyl-[ACP] + CO2  (cytosol)
   Genes: FASN

27. HMR_2255, EC 2.3.1.85
   3-oxoheptadecanoyl-[ACP] + H+ + NADPH -> 3-hydroxyheptadecanoyl-[ACP] + NADP+  (cytosol)
   Genes: FASN

28. HMR_2256, EC 2.3.1.85
   3-hydroxyheptadecanoyl-[ACP] -> (2E)-heptadecenoyl-[ACP] + H2O  (cytosol)
   Genes: FASN

29. HMR_2257, EC 2.3.1.85
   (2E)-heptadecenoyl-[ACP] + H+ + NADPH -> heptadecanoyl-[ACP] + NADP+  (cytosol)
   Genes: FASN